Cardiolipin Biosynthesis CL(15:0/i-19:0/i-22:0/i-22:0) (SMP0279885)

Organism: Mus musculus
Category: Metabolite Pathway / Metabolic

Summary
Cardiolipin (CL) is an important component of the inner mitochondrial membrane where it constitutes about 20% of the total lipid composition. It is essential for the optimal function of numerous enzymes that are involved in mitochondrial energy metabolism (Wikipedia). Cardiolipin biosynthesis occurs mainly in the mitochondria, but there also exists an alternative synthesis route for CDP-diacylglycerol that takes place in the endoplasmic reticulum. This second route may supplement this pathway. All membrane-localized enzymes are coloured dark green in the image. First, dihydroxyacetone phosphate (or glycerone phosphate) from glycolysis is used by the cytosolic enzyme glycerol-3-phosphate dehydrogenase [NAD(+)] to synthesize sn-glycerol 3-phosphate. Second, the mitochondrial outer membrane enzyme glycerol-3-phosphate acyltransferase esterifies an acyl-group to the sn-1 position of sn-glycerol 3-phosphate to form 1-acyl-sn-glycerol 3-phosphate (lysophosphatidic acid or LPA). Third, the enzyme 1-acyl-sn-glycerol-3-phosphate acyltransferase converts LPA into phosphatidic acid (PA or 1,2-diacyl-sn-glycerol 3-phosphate) by esterifying an acyl-group to the sn-2 position of the glycerol backbone. PA is then transferred to the inner mitochondrial membrane to continue cardiolipin synthesis. Fourth, magnesium-dependent phosphatidate cytidylyltransferase catalyzes the conversion of PA into CDP-diacylglycerol. Fifth, CDP-diacylglycerol--glycerol-3-phosphate 3-phosphatidyltransferase synthesizes phosphatidylglycerophosphate (PGP). Sixth, phosphatidylglycerophosphatase and protein-tyrosine phosphatase dephosphorylates PGP to form phosphatidylglycerol (PG). Last, cardiolipin synthase catalyzes the synthesis of cardiolipin by transferring a phosphatidyl group from a second CDP-diacylglycerol to PG. It requires a divalent metal cation cofactor.

Reactions among these elements
1. Dihydroxyacetone phosphate + NADH => Glycerol 3-phosphate + NAD; enzyme: Glycerol-3-phosphate dehydrogenase [NAD(+)], cytoplasmic (Gpd1)
2. Pentadecanoyl-CoA + Glycerol 3-phosphate => Coenzyme A + LysoPA(15:0/0:0); enzyme: Glycerol-3-phosphate acyltransferase (Gpam), glycerol-3-phosphate acyltransferase

Proteins
Glycerol-3-phosphate dehydrogenase [NAD(+)], cytoplasmic (Gpd1, P13707); Glycerol-3-phosphate dehydrogenase [NAD(+)], cytoplasmic (Gpd1, Q5DTS5); 1-Acyl-sn-glycerol-3-phosphate acyltransferase epsilon (Agpat5, Q9D1E8); 1-acyl-sn-glycerol-3-phosphate acyltransferase epsilon (Agpat5, Q8CGN6); Phosphatidate cytidylyltransferase 2 (Cds2, Q99L43); Phosphatidate cytidylyltransferase 2 (Cds2, Q6NSU1); CDP-diacylglycerol--glycerol-3-phosphate 3-phosphatidyltransferase, mitochondrial (Pgs1, Q8BHF7); CDP-diacylglycerol--glycerol-3-phosphate 3-phosphatidyltransferase, mitochondrial (Pgs1, Q8R4R7); Phosphatidylglycerophosphatase and protein-tyrosine phosphatase 1 (Ptpmt1, Q66GT5); Phosphatidylglycerophosphatase and protein-tyrosine phosphatase 1 (Ptpmt1, Q9D622); Glycerol-3-phosphate acyltransferase; Cardiolipin synthase

Genes in the diagram
Gpam, Crls1

Metabolites
CDP-DG(i-22:0/i-22:0); Coenzyme A; Cytidine monophosphate; Cytidine triphosphate; Dihydroxyacetone phosphate; Glycerol 3-phosphate; Hydrogen Ion; Isononadecanoyl-CoA; LysoPA(15:0/0:0); NAD; NADH; Pentadecanoyl-CoA; PG(16:0/16:0); PGP(15:0/i-19:0); Phosphate; Pyrophosphate; Water

References
PMID 3027100, PMID 3755721, PMID 3015943, PMID 1721057, PMID 16682971, PMID 16141072